Sulfur metabolism in Helicobacter pylori SouthAfrica20
Subsystem of 1352356.3 (emmamglass/PATHGENN), a genome-scale metabolic model of Helicobacter pylori SouthAfrica20. It holds 3 reactions and 2 genes.
The model file names no subsystems; reactions are grouped by the subsystem or pathway that their identifiers have in BiGG, VMH, KEGG or MetaCyc, so a group may be only a fragment of its pathway.
Gene identifiers with a prefix, such as baci:B1NLA3E_19170, appear to be sequence matches in KEGG and can belong to other species.

reaction | equation | compartment | EC | gene rule | PMID
rxn16343_c: dimethyl sulfide:menaquinone oxidoreductase | Methyl sulfide + H2O + mql7 <=> DMSO + Menaquinol | cytosol | 1.8.5.3 | baci:B1NLA3E_19170 | -
rxn33222_c: 3'-Phospho-5'-Adenylyl Sulfate 3'-Phosphohydrolase | H2O + 3-phosphoadenylylsulfate => Phosphate + APS | cytosol | 3.1.3.7 | mgos:DIU38_022170 | -
rxn32796_c: Sulfite Reductase (Ferredoxin) | 6 H+ + Sulfite + 6 Reducedferredoxin => 3 H2O + H2S + 6 Oxidizedferredoxin | cytosol | 1.8.7.1 | - | -